Lactobacillus plantarum strain Nizo2806 (Tjmoutinho/Lactobacillus): Fatty acid biosynthesis
Organism: Lactiplantibacillus plantarum
18 reactions and 5 genes.
The model file names no subsystems; reactions are grouped by the subsystem or pathway that their identifiers have in BiGG, VMH, KEGG or MetaCyc, so a group may be only a fragment of its pathway.

1. Dodecanoyl-[acyl-carrier protein]:malonyl-CoA C-acyltransferase(decarboxylating, oxoacyl- and enoyl-reducing) (rxn05324_c), EC 1.3.1.9, 2.3.1.86
   NADH + 2 H+ + (2E)-Dodecenoyl-[acp] => NAD + Dodecanoyl-ACP  (cytosol)
   Genes: 1590_._218_._peg_._205

2. dodecanoyl-[acyl-carrier-protein]:malonyl-[acyl-carrier-protein] C-acyltransferase (decarboxylating) (rxn05345_c), EC 2.3.1.179, 2.3.1.180, 2.3.1.41
   Dodecanoyl-ACP + Malonyl-acyl-carrierprotein- => CO2 + 3-oxotetradecanoyl-acp + ACP  (cytosol)
   Genes: (1590_._218_._peg_._195 or 1590_._218_._peg_._2839) and 1590_._218_._peg_._199

3. [Acyl-carrier-protein] acetyltransferase (rxn05458_c)
   CoA + H+ + hexadecanoyl-acp <=> Palmitoyl-CoA + ACP  (cytosol)
   Genes: 1590_._218_._peg_._197

4. Malonyl-CoA:[acyl-carrier-protein] S-malonyltransferase (rxn05465_c), EC 2.3.1.39, 2.3.1.85, 2.3.1.86
   H+ + Malonyl-CoA + ACP <=> CoA + Malonyl-acyl-carrierprotein-  (cytosol)
   Genes: 1590_._218_._peg_._197

5. butyryl-[acyl-carrier protein]:malonyl-[acyl-carrier-protein] C-acyltransferase (decarboxylating) (rxn05346_c), EC 2.3.1.179, 2.3.1.180, 2.3.1.41
   Butyryl-ACP + Malonyl-acyl-carrierprotein- => CO2 + 3-Oxohexanoyl-[acp] + ACP  (cytosol)
   Genes: (1590_._218_._peg_._195 or 1590_._218_._peg_._2839) and 1590_._218_._peg_._199

6. acetyl-CoA:[acyl-carrier-protein] S-acetyltransferase (rxn05349_c), EC 2.3.1.179, 2.3.1.180, 2.3.1.38
   Acetyl-CoA + ACP <=> CoA + Acetyl-ACP  (cytosol)
   Genes: (1590_._218_._peg_._195 or 1590_._218_._peg_._2839) and 1590_._218_._peg_._199

7. Acyl-[acyl-carrier-protein]:malonyl-[acyl-carrier-protein] C-acyltransferase (decarboxylating) (rxn05347_c), EC 2.3.1.179, 2.3.1.180, 2.3.1.41
   Malonyl-acyl-carrierprotein- + Acetyl-ACP => CO2 + Acetoacetyl-ACP + ACP  (cytosol)
   Genes: (1590_._218_._peg_._195 or 1590_._218_._peg_._2839) and 1590_._218_._peg_._199

8. hexanoyl-[acyl-carrier protein]:malonyl-[acyl-carrier-protein] C-acyltransferase (decarboxylating) (rxn05350_c), EC 2.3.1.179, 2.3.1.180, 2.3.1.41
   H+ + Hexanoyl-ACP + Malonyl-acyl-carrierprotein- => CO2 + 3-oxooctanoyl-acp + ACP  (cytosol)
   Genes: (1590_._218_._peg_._195 or 1590_._218_._peg_._2839) and 1590_._218_._peg_._199

9. Decanoyl-[acyl-carrier protein]:malonyl-[acyl-carrier-protein] C-acyltransferase (decarboxylating) (rxn05348_c), EC 2.3.1.179, 2.3.1.180, 2.3.1.41
   Decanoyl-ACP + Malonyl-acyl-carrierprotein- => CO2 + 3-oxododecanoyl-acp + ACP  (cytosol)
   Genes: (1590_._218_._peg_._195 or 1590_._218_._peg_._2839) and 1590_._218_._peg_._199

10. Tetradecanoyl-[acyl-carrier protein]:malonyl-[acyl-carrier-protein] C-acyltransferase (decarboxylating) (rxn05344_c), EC 2.3.1.179, 2.3.1.180, 2.3.1.41
   Myristoyl-ACP + Malonyl-acyl-carrierprotein- => CO2 + 3-oxohexadecanoyl-acp + ACP  (cytosol)
   Genes: (1590_._218_._peg_._195 or 1590_._218_._peg_._2839) and 1590_._218_._peg_._199

11. Octanoyl-[acyl-carrier protein]:malonyl-[acyl-carrier-protein] C-acyltransferase (decarboxylating) (rxn05343_c), EC 2.3.1.179, 2.3.1.180, 2.3.1.41
   Octanoyl-ACP + Malonyl-acyl-carrierprotein- => CO2 + 3-oxodecanoyl-acp + ACP  (cytosol)
   Genes: (1590_._218_._peg_._195 or 1590_._218_._peg_._2839) and 1590_._218_._peg_._199

12. Decanoyl-[acyl-carrier protein]:malonyl-CoA C-acyltransferase(decarboxylating, oxoacyl- and enoyl-reducing) (rxn05327_c), EC 1.3.1.9, 2.3.1.86
   NADH + 2 H+ + (2E)-Decenoyl-[acp] => NAD + Decanoyl-ACP  (cytosol)
   Genes: 1590_._218_._peg_._205

13. Butyryl-[acyl-carrier protein]:malonyl-CoA C-acyltransferase(decarboxylating, oxoacyl- and enoyl-reducing) (rxn05322_c), EC 1.3.1.9, 2.3.1.86
   NADH + 2 H+ + But-2-enoyl-[acyl-carrier protein] => NAD + Butyryl-ACP  (cytosol)
   Genes: 1590_._218_._peg_._205

14. rxn07579 (rxn07579_c), EC 1.3.1.-, 1.3.1.9
   NADH + H+ + (2E)-Octadecenoyl-[acp] <=> NAD + Stearoyl-[acyl-carrier protein]  (cytosol)
   Genes: 1590_._218_._peg_._205

15. Octanoyl-[acyl-carrier protein]:malonyl-CoA C-acyltransferase(decarboxylating, oxoacyl- and enoyl-reducing) (rxn05325_c), EC 1.3.1.9, 2.3.1.86
   NADH + H+ + (2E)-Octenoyl-[acp] => NAD + Octanoyl-ACP  (cytosol)
   Genes: 1590_._218_._peg_._205

16. Hexadecanoyl-[acyl-carrier protein]:malonyl-CoA C-acyltransferase(decarboxylating, oxoacyl- and enoyl-reducing) (rxn05328_c), EC 1.3.1.9, 2.3.1.86
   NADH + H+ + (2E)-Hexadecenoyl-[acp] => NAD + hexadecanoyl-acp  (cytosol)
   Genes: 1590_._218_._peg_._205

17. Tetradecanoyl-[acyl-carrier protein]:malonyl-CoA C-acyltransferase(decarboxylating, oxoacyl- and enoyl-reducing) (rxn05323_c), EC 1.3.1.9, 2.3.1.86
   NADH + 2 H+ + (2E)-Tetradecenoyl-[acp] => NAD + Myristoyl-ACP  (cytosol)
   Genes: 1590_._218_._peg_._205

18. Hexanoyl-[acyl-carrier protein]:malonyl-CoA C-acyltransferase(decarboxylating, oxoacyl- and enoyl-reducing) (rxn05326_c), EC 1.3.1.9, 2.3.1.86
   NADH + H+ + (2E)-Hexenoyl-[acp] => NAD + Hexanoyl-ACP  (cytosol)
   Genes: 1590_._218_._peg_._205